The Consensus Genome-Scale Metabolic Model of Yeast (vttresearch/Comp2GPR): Transport [c, g]
Organism: Saccharomyces cerevisiae S288C
17 reactions and 5 genes.

1. GDP-mannose antiport (r_1165)
   GDP-alpha-D-mannose [cytoplasm] + GMP [Golgi] => GDP-alpha-D-mannose [Golgi] + GMP [cytoplasm]
   Genes: VRG4
   Evidence: PMID 9395539

2. GDP-alpha-D-mannose transport (r_1803)
   GDP-alpha-D-mannose [cytoplasm] <=> GDP-alpha-D-mannose [Golgi]
   Genes: VRG4

3. UDPgalactose transport (r_1271)
   UDP-D-galactose [cytoplasm] => UDP-D-galactose [Golgi]
   Genes: HUT1
   Evidence: PMID 11284009

4. GDP transport (r_1801)
   GDP [Golgi] <=> GDP [cytoplasm]

5. H+ diffusion (r_1826)
   H+ [cytoplasm] <=> H+ [Golgi]

6. water diffusion (r_2095)
   H2O [cytoplasm] <=> H2O [Golgi]

7. ceramide transport (r_4051)
   ceramide backbone [Golgi] => ceramide backbone [cytoplasm]
   Note: pseudo-reaction part of the SLIMEr formalism (PR #112); units in mg/gDWh

8. inositol phosphomannosylinositol phosphoceramide transport (r_4052)
   inositol phosphomannosylinositol phosphoceramide backbone [Golgi] => inositol phosphomannosylinositol phosphoceramide backbone [cytoplasm]
   Note: pseudo-reaction part of the SLIMEr formalism (PR #112); units in mg/gDWh

9. inositol-P-ceramide transport (r_4053)
   inositol-P-ceramide backbone [Golgi] => inositol-P-ceramide backbone [cytoplasm]
   Note: pseudo-reaction part of the SLIMEr formalism (PR #112); units in mg/gDWh

10. mannosylinositol phosphorylceramide transport (r_4054)
   mannosylinositol phosphorylceramide backbone [Golgi] => mannosylinositol phosphorylceramide backbone [cytoplasm]
   Note: pseudo-reaction part of the SLIMEr formalism (PR #112); units in mg/gDWh

11. Calcium-transporting ATPase 2 (EC 3.6.3.8) (Golgi Ca(2+)-ATPase) (r_4238)
   H2O [Golgi] + Ca(2+) [cytoplasm] + ATP [Golgi] => H+ [Golgi] + phosphate [Golgi] + Ca(2+) [Golgi] + ADP [Golgi]
   Genes: PMR1
   Note: added after new annotation (PR #142)

12. Anion/proton exchange transporter GEF1 (CLC protein GEF1) (ClC-A) (ClC-Y1) (Voltage-gated chloride channel) [Cleaved into: GEF1 N-terminal; GEF1 C-terminal] (r_4263)
   chloride [Golgi] <=> chloride [cytoplasm]
   Genes: GEF1
   Note: added after new annotation (PR #142)

13. Copper-transporting ATPase (EC 3.6.3.54) (Cu(2+)-ATPase) (r_4334)
   ATP [cytoplasm] + H2O [cytoplasm] + Cu2(+) [cytoplasm] => ADP [cytoplasm] + H+ [cytoplasm] + phosphate [cytoplasm] + Cu2(+) [Golgi]
   Genes: CCC2
   Note: added after new annotation (PR #142)

14. phosphate transport (r_4607)
   phosphate [cytoplasm] <=> phosphate [Golgi]
   Note: added after Gapfilling (PR #185); rhea:32823; unknown transporter

15. UDP transport (r_4609)
   UDP [cytoplasm] <=> UDP [Golgi]
   Note: added after Gapfilling (PR #185); unknown transporter

16. UMP transport (r_4611)
   UMP [cytoplasm] <=> UMP [Golgi]
   Note: added after Gapfilling (PR #185); rhea:27926; unknown transporter

17. UDP-N-acetyl-alpha-D-glucosamine transport (r_4628)
   UDP-N-acetyl-alpha-D-glucosamine [cytoplasm] <=> UDP-N-acetyl-alpha-D-glucosamine [Golgi]
   Note: added after Gapfilling (PR #185); seed:rxn09342; unknown transporter